One subsystem of AAA278I18Balanced (celawson87/reverseEcology), a genome-scale metabolic model of an organism or community that the file does not name: 3 reactions and 5 genes.

1. L-Valine-ABC transport, EC 3.6.3.22
   H2O [cytoplasm] + ATP [cytoplasm] + L-Valine [extracellular] → H+ [cytoplasm] + Phosphate [cytoplasm] + ADP [cytoplasm] + L-Valine [cytoplasm]
   Genes: kb|g.236175.CDS.165 or kb|g.236175.CDS.163 or kb|g.236175.CDS.161 or kb|g.236175.CDS.164 or kb|g.236175.CDS.162

2. L-Isoleucine-ABC transport, EC 3.6.3.22
   H2O [cytoplasm] + ATP [cytoplasm] + L-Isoleucine [extracellular] → H+ [cytoplasm] + Phosphate [cytoplasm] + ADP [cytoplasm] + L-Isoleucine [cytoplasm]
   Genes: kb|g.236175.CDS.165 or kb|g.236175.CDS.163 or kb|g.236175.CDS.161 or kb|g.236175.CDS.162 or kb|g.236175.CDS.164

3. L-Leucine-ABC transport, EC 3.6.3.22
   H2O [cytoplasm] + ATP [cytoplasm] + L-Leucine [extracellular] → H+ [cytoplasm] + Phosphate [cytoplasm] + ADP [cytoplasm] + L-Leucine [cytoplasm]
   Genes: kb|g.236175.CDS.165 or kb|g.236175.CDS.163 or kb|g.236175.CDS.161 or kb|g.236175.CDS.162 or kb|g.236175.CDS.164

Genes: kb|g.236175.CDS.165, kb|g.236175.CDS.163, kb|g.236175.CDS.161, kb|g.236175.CDS.164, kb|g.236175.CDS.162

Subsystem: ABC transporter branched-chain amino acid (TC 3.A.1.4.1)